# Metabolic pathways - Methanococcus mangrovi CF
KEGG pathway mmvi01100
Organism: Methanococcus mangrovi CF
Derived from the reference map by orthology, which does not show that the pathway is active here.
Only part of this genome's gene assignments is listed here.
Class: Pathway map

Methanogenesis, CO2 => methane (module M00567, complete in this genome):
1. CO2 <=> Formylmethanofuran. Formylmethanofuran + 2 Oxidized ferredoxin + H2O <=> Methanofuran + 2 Reduced ferredoxin + CO2 + 2 H+ (R03015, EC 1.2.7.12). Catalysed by formylmethanofuran dehydrogenase subunit D: fwdD (ACS5L2_05920).
2. Formylmethanofuran <=> 5-Formyl-5,6,7,8-tetrahydromethanopterin. Formylmethanofuran + 5,6,7,8-Tetrahydromethanopterin <=> Methanofuran + 5-Formyl-5,6,7,8-tetrahydromethanopterin (R03390, EC 2.3.1.101). Catalysed by formylmethanofuran--tetrahydromethanopterin N-formyltransferase: fhcD (ACS5L2_07785).
3. 5-Formyl-5,6,7,8-tetrahydromethanopterin <=> 5,10-Methenyltetrahydromethanopterin. Reaction R03464.
4. 5,10-Methenyltetrahydromethanopterin <=> 5,10-Methylenetetrahydromethanopterin. Reaction R04456 or R04455.
5. 5,10-Methylenetetrahydromethanopterin <=> 5-Methyl-5,6,7,8-tetrahydromethanopterin. 5,10-Methylenetetrahydromethanopterin + Reduced coenzyme F420 <=> 5-Methyl-5,6,7,8-tetrahydromethanopterin + Coenzyme F420 (R04464, EC 1.5.98.2). Catalysed by 5,10-methylenetetrahydromethanopterin reductase: mer (ACS5L2_08680).
6. 5-Methyl-5,6,7,8-tetrahydromethanopterin + Coenzyme M => 2-(Methylthio)ethanesulfonate. 5-Methyl-5,6,7,8-tetrahydromethanopterin + Coenzyme M + 2 Sodium cation(side 1) <=> 5,6,7,8-Tetrahydromethanopterin + 2-(Methylthio)ethanesulfonate + 2 Sodium cation(side 2) (R04347, EC 7.2.1.4). Catalysed by tetrahydromethanopterin S-methyltransferase subunit A: mtrA (ACS5L2_07555), mtrA (ACS5L2_07560); tetrahydromethanopterin S-methyltransferase subunit C: mtrC (ACS5L2_07545); tetrahydromethanopterin S-methyltransferase subunit D: mtrD (ACS5L2_07540); tetrahydromethanopterin S-methyltransferase subunit E: mtrE (ACS5L2_07535); tetrahydromethanopterin S-methyltransferase subunit G: mtrG (ACS5L2_07565).
7. 2-(Methylthio)ethanesulfonate + Coenzyme B <=> Methane + Coenzyme M 7-mercaptoheptanoylthreonine-phosphate heterodisulfide. Reaction R04541.
8. Coenzyme M 7-mercaptoheptanoylthreonine-phosphate heterodisulfide <=> Coenzyme B + Coenzyme M. Coenzyme B + Coenzyme M + 2 Oxidized ferredoxin <=> Coenzyme M 7-mercaptoheptanoylthreonine-phosphate heterodisulfide + 2 Reduced ferredoxin + 2 H+ (R11931, EC 1.8.7.3). Catalysed by heterodisulfide reductase subunit C2: hdrC (ACS5L2_04955), hdrC (ACS5L2_05470). Alternatively: Coenzyme B + Coenzyme M + 2 Coenzyme F420 + 2 Reduced ferredoxin + 2 H+ <=> Coenzyme M 7-mercaptoheptanoylthreonine-phosphate heterodisulfide + 2 Reduced coenzyme F420 + 2 Oxidized ferredoxin (R11928, EC 1.8.98.4). Catalysed by heterodisulfide reductase subunit C2: hdrC. Alternatively: Coenzyme B + Coenzyme M + 2 Reduced ferredoxin + 2 H+ <=> Coenzyme M 7-mercaptoheptanoylthreonine-phosphate heterodisulfide + 2 Oxidized ferredoxin + 2 Hydrogen (R11943, EC 1.8.98.5). Catalysed by heterodisulfide reductase subunit C2: hdrC. Alternatively: Coenzyme B + Coenzyme M + 2 Reduced ferredoxin + 2 CO2 + 2 H+ <=> Coenzyme M 7-mercaptoheptanoylthreonine-phosphate heterodisulfide + 2 Oxidized ferredoxin + 2 Formate (R11944, EC 1.8.98.6). Catalysed by heterodisulfide reductase subunit C2: hdrC; formate dehydrogenase (coenzyme F420) alpha subunit: fdhF (ACS5L2_06180), fdhF (ACS5L2_09140).

Coenzyme M biosynthesis (module M00358, complete in this genome):
1. Phosphoenolpyruvate <=> (2R)-O-Phospho-3-sulfolactate. (2R)-O-Phospho-3-sulfolactate <=> Sulfite + Phosphoenolpyruvate (R07476, EC 4.4.1.19). Catalysed by phosphosulfolactate synthase: comA (ACS5L2_00540).
2. (2R)-O-Phospho-3-sulfolactate <=> (2R)-3-Sulfolactate. (2R)-O-Phospho-3-sulfolactate + H2O <=> (2R)-3-Sulfolactate + Orthophosphate (R05789, EC 3.1.3.71). Catalysed by 2-phosphosulfolactate phosphatase: comB (ACS5L2_09260).
3. (2R)-3-Sulfolactate <=> 3-Sulfopyruvate. Reaction R07136.
4. 3-Sulfopyruvate <=> Sulfoacetaldehyde. 3-Sulfopyruvate <=> Sulfoacetaldehyde + CO2 (R05774, EC 4.1.1.79). Catalysed by sulfopyruvate decarboxylase subunit alpha: comD (ACS5L2_01295).
5. Sulfoacetaldehyde <=> Coenzyme M. Reaction R09153.

Methanofuran biosynthesis (module M00935, partly present):
1. D-Glyceraldehyde 3-phosphate <=> (5-Formylfuran-3-yl)methyl phosphate. Reaction R10935.
2. (5-Formylfuran-3-yl)methyl phosphate <=> [5-(Aminomethyl)furan-3-yl]methyl phosphate. Reaction R11038.
3. [5-(Aminomethyl)furan-3-yl]methyl phosphate <=> [5-(Aminomethyl)furan-3-yl]methyl diphosphate. Reaction R11039.
4. New starting compound: L-Tyrosine <=> Tyramine. L-Tyrosine <=> Tyramine + CO2 (R00736, EC 4.1.1.25). Catalysed by tyrosine decarboxylase / aspartate 1-decarboxylase: mfnA (ACS5L2_09105).
5. Tyramine <=> gamma-Glutamyltyramine. ATP + Tyramine + L-Glutamate <=> ADP + Orthophosphate + gamma-Glutamyltyramine (R10902, EC 6.3.4.24). Catalysed by tyramine---L-glutamate ligase: mfnD (ACS5L2_02460).
6. [5-(Aminomethyl)furan-3-yl]methyl diphosphate + gamma-Glutamyltyramine <=> (4-{4-[2-(gamma-L-Glutamylamino)ethyl]phenoxymethyl}furan-2-yl)methanamine. [5-(Aminomethyl)furan-3-yl]methyl diphosphate + gamma-Glutamyltyramine <=> (4-{4-[2-(gamma-L-Glutamylamino)ethyl]phenoxymethyl}furan-2-yl)methanamine + Diphosphate (R11040, EC 2.5.1.131). Catalysed by (4-(4-[2-(gamma-L-glutamylamino)ethyl]phenoxymethyl)furan-2-yl)methanamine synthase: mfnF (ACS5L2_08770).

Further reactions:
* Acetyl-CoA <=> Pyruvate. 2 Reduced ferredoxin + Acetyl-CoA + CO2 + 2 H+ <=> 2 Oxidized ferredoxin + Pyruvate + CoA (R01196, EC 1.2.7.1). Catalysed by pyruvate ferredoxin oxidoreductase alpha subunit: porA (ACS5L2_07230).
* Succinate <=> Succinyl-CoA. ATP + Succinate + CoA <=> ADP + Orthophosphate + Succinyl-CoA (R00405, EC 6.2.1.5). Catalysed by succinyl-CoA synthetase alpha subunit: sucD (ACS5L2_04445); succinyl-CoA synthetase beta subunit: sucC (ACS5L2_05215).
* D-Glyceraldehyde 3-phosphate <=> Glycerone phosphate (R01015, EC 5.3.1.1). Catalysed by triosephosphate isomerase (TIM): tpiA (ACS5L2_03500).
* S-Methyl-5-thio-D-ribose 1-phosphate <=> S-Methyl-5-thio-D-ribulose 1-phosphate (R04420, EC 5.3.1.23). Catalysed by methylthioribose-1-phosphate isomerase: mtnA (ACS5L2_07825).
* Sirohydrochlorin <=> Cobalt-sirohydrochlorin. Sirohydrochlorin + Cobalt ion <=> Cobalt-sirohydrochlorin + 2 H+ (R05807, EC 4.99.1.3). Catalysed by sirohydrochlorin cobalto/nickelchelatase: cfbA (ACS5L2_09275).
* Cobalt-sirohydrochlorin <=> Cobalt-factor III. Cobalt-sirohydrochlorin + S-Adenosyl-L-methionine <=> Cobalt-factor III + S-Adenosyl-L-homocysteine (R05808, EC 2.1.1.151). Catalysed by precorrin-2/cobalt-factor-2 C20-methyltransferase: cobI (ACS5L2_00780).
* Cobalt-precorrin 5B <=> Cobalt-precorrin 6. Cobalt-precorrin 5B + S-Adenosyl-L-methionine <=> Cobalt-precorrin 6 + S-Adenosyl-L-homocysteine (R07773, EC 2.1.1.195). Catalysed by cobalt-precorrin-5B (C1)-methyltransferase: cbiD (ACS5L2_05705).
* 2-(Formamido)-N1-(5'-phosphoribosyl)acetamidine <=> Aminoimidazole ribotide. ATP + 2-(Formamido)-N1-(5'-phosphoribosyl)acetamidine <=> ADP + Orthophosphate + Aminoimidazole ribotide (R04208, EC 6.3.3.1). Catalysed by phosphoribosylformylglycinamidine cyclo-ligase: purM (ACS5L2_05955).
* (S)-3-Hydroxy-3-methylglutaryl-CoA <=> (R)-Mevalonate. (R)-Mevalonate + CoA + 2 NADP+ <=> (S)-3-Hydroxy-3-methylglutaryl-CoA + 2 NADPH + 2 H+ (R02082, EC 1.1.1.34). Catalysed by hydroxymethylglutaryl-CoA reductase (NADPH): hmgA (ACS5L2_08845).
* (R)-Mevalonate <=> (R)-5-Phosphomevalonate. ATP + (R)-Mevalonate <=> ADP + (R)-5-Phosphomevalonate (R02245, EC 2.7.1.36). Catalysed by mevalonate kinase: mvk (ACS5L2_06380).
* Pyruvate <=> (S)-2-Acetolactate. (S)-2-Acetolactate + CO2 <=> 2 Pyruvate (R00226, EC 2.2.1.6). Catalysed by acetolactate synthase I/III small subunit: ilvN (ACS5L2_03115).
* 2-Oxobutanoate <=> (S)-2-Aceto-2-hydroxybutanoate. Pyruvate + 2-Oxobutanoate <=> (S)-2-Aceto-2-hydroxybutanoate + CO2 (R08648, EC 2.2.1.6). Catalysed by acetolactate synthase I/III small subunit: ilvN.
* 3-Phospho-D-glycerate <=> 2-Phospho-D-glycerate. 2-Phospho-D-glycerate <=> 3-Phospho-D-glycerate (R01518, EC 5.4.2.12). Catalysed by 2,3-bisphosphoglycerate-independent phosphoglycerate mutase: ACS5L2_02830, ACS5L2_06895, ACS5L2_09010.
* Phosphoenolpyruvate <=> Pyruvate. ATP + Pyruvate <=> ADP + Phosphoenolpyruvate (R00200, EC 2.7.1.40). Catalysed by pyruvate kinase: pyk (ACS5L2_07760).
* Precorrin 2 <=> Precorrin 3A. S-Adenosyl-L-methionine + Precorrin 2 <=> S-Adenosyl-L-homocysteine + Precorrin 3A + H+ (R03948, EC 2.1.1.130). Catalysed by precorrin-2/cobalt-factor-2 C20-methyltransferase: cobI.
* 3-(Imidazol-4-yl)-2-oxopropyl phosphate <=> L-Histidinol phosphate. L-Histidinol phosphate + 2-Oxoglutarate <=> 3-(Imidazol-4-yl)-2-oxopropyl phosphate + L-Glutamate (R03243, EC 2.6.1.9). Catalysed by histidinol-phosphate aminotransferase: hisC (ACS5L2_05765).
* L-Glutamyl-tRNA(Glu) <=> (S)-4-Amino-5-oxopentanoate. L-Glutamyl-tRNA(Glu) + NADPH + H+ <=> (S)-4-Amino-5-oxopentanoate + tRNA(Glu) + NADP+ (R04109, EC 1.2.1.70). Catalysed by glutamyl-tRNA reductase: hemA (ACS5L2_08850).
* Porphobilinogen <=> Hydroxymethylbilane. 4 Porphobilinogen + H2O <=> Hydroxymethylbilane + 4 Ammonia (R00084, EC 2.5.1.61). Catalysed by hydroxymethylbilane synthase: hemC (ACS5L2_04100).
* 6,7-Dimethyl-8-(D-ribityl)lumazine <=> Riboflavin. 2 6,7-Dimethyl-8-(D-ribityl)lumazine <=> Riboflavin + 5-Amino-6-(1-D-ribitylamino)uracil (R00066, EC 2.5.1.9). Catalysed by riboflavin synthase: ribC (ACS5L2_09350).
* Thiamin monophosphate <=> Thiamin diphosphate. ATP + Thiamin monophosphate <=> ADP + Thiamin diphosphate (R00617, EC 2.7.4.16). Catalysed by thiamine-monophosphate kinase: thiL (ACS5L2_05300).
* (2S,4S)-4-Hydroxy-2,3,4,5-tetrahydrodipicolinate <=> 2,3,4,5-Tetrahydrodipicolinate. 2,3,4,5-Tetrahydrodipicolinate + NAD+ + H2O <=> (2S,4S)-4-Hydroxy-2,3,4,5-tetrahydrodipicolinate + NADH + H+ (R04198, EC 1.17.1.8). Catalysed by 4-hydroxy-tetrahydrodipicolinate reductase: dapB (ACS5L2_04340).
* (2S,4S)-4-Hydroxy-2,3,4,5-tetrahydrodipicolinate <=> 2,3,4,5-Tetrahydrodipicolinate. 2,3,4,5-Tetrahydrodipicolinate + NADP+ + H2O <=> (2S,4S)-4-Hydroxy-2,3,4,5-tetrahydrodipicolinate + NADPH + H+ (R04199, EC 1.17.1.8). Catalysed by 4-hydroxy-tetrahydrodipicolinate reductase: dapB.
* LL-2,6-Diaminoheptanedioate <=> meso-2,6-Diaminoheptanedioate (R02735, EC 5.1.1.7). Catalysed by diaminopimelate epimerase: dapF (ACS5L2_04315).
* N-Acetyl-L-glutamate <=> N-Acetyl-L-glutamate 5-phosphate. ATP + N-Acetyl-L-glutamate <=> ADP + N-Acetyl-L-glutamate 5-phosphate (R02649, EC 2.7.2.8). Catalysed by acetylglutamate kinase: argB (ACS5L2_08705).
* N-Acetyl-L-glutamate 5-phosphate <=> N-Acetyl-L-glutamate 5-semialdehyde. N-Acetyl-L-glutamate 5-semialdehyde + Orthophosphate + NADP+ <=> N-Acetyl-L-glutamate 5-phosphate + NADPH + H+ (R03443, EC 1.2.1.38). Catalysed by N-acetyl-gamma-glutamyl-phosphate reductase: argC (ACS5L2_09030).
* 7-Carboxy-7-carbaguanine <=> 7-Cyano-7-carbaguanine. 2 ATP + Ammonia + 7-Carboxy-7-carbaguanine <=> 2 AMP + 2 Diphosphate + 7-Cyano-7-carbaguanine (R09978, EC 6.3.4.20). Catalysed by 7-cyano-7-deazaguanine synthase: queC (ACS5L2_00285).
* Acetyl-CoA <=> 5-Methyl-5,6,7,8-tetrahydromethanopterin. Acetyl-CoA + 5,6,7,8-Tetrahydromethanopterin <=> CoA + 5-Methyl-5,6,7,8-tetrahydromethanopterin + CO (R09096). Catalysed by acetyl-CoA decarbonylase/synthase, CODH/ACS complex subunit beta: cdhC (ACS5L2_04580).
* IMP <=> Inosine. IMP + H2O <=> Inosine + Orthophosphate (R01126, EC 3.1.3.5). Catalysed by 5'/3'-nucleotidase: surE (ACS5L2_04940).
* AMP <=> Adenosine. AMP + H2O <=> Adenosine + Orthophosphate (R00183, EC 3.1.3.5). Catalysed by 5'/3'-nucleotidase: surE.
* N-Carbamoyl-L-aspartate <=> (S)-Dihydroorotate. (S)-Dihydroorotate + H2O <=> N-Carbamoyl-L-aspartate (R01993, EC 3.5.2.3). Catalysed by dihydroorotase: pyrC (ACS5L2_04720).
* (S)-Dihydroorotate <=> Orotate. (S)-Dihydroorotate + NAD+ <=> Orotate + H+ + NADH (R01869, EC 1.3.1.14). Catalysed by dihydroorotate dehydrogenase (NAD+) catalytic subunit: ACS5L2_01440.
* Orotate + 5-Phospho-alpha-D-ribose 1-diphosphate <=> Orotidine 5'-phosphate. Orotidine 5'-phosphate + Diphosphate <=> Orotate + 5-Phospho-alpha-D-ribose 1-diphosphate (R01870, EC 2.4.2.10). Catalysed by orotate phosphoribosyltransferase: pyrE (ACS5L2_07160).
* (2S)-Lactyl-2-diphospho-5'-guanosine + 7,8-Didemethyl-8-hydroxy-5-deazariboflavin <=> Coenzyme F420-0. 7,8-Didemethyl-8-hydroxy-5-deazariboflavin + (2S)-Lactyl-2-diphospho-5'-guanosine <=> Coenzyme F420-0 + GMP (R09398, EC 2.7.8.28). Catalysed by LPPG:FO 2-phospho-L-lactate transferase: cofD (ACS5L2_01260).
* 7,8-Diaminononanoate <=> Dethiobiotin. ATP + 7,8-Diaminononanoate + CO2 <=> ADP + Orthophosphate + Dethiobiotin (R03182, EC 6.3.3.3). Catalysed by dethiobiotin synthetase: bioD (ACS5L2_07600).
* dTMP <=> dTDP. ATP + dTMP <=> ADP + dTDP (R02094, EC 2.7.4.9). Catalysed by dTMP kinase: tmk (ACS5L2_04845).
* L-Tyrosine <=> 3-(4-Hydroxyphenyl)pyruvate. L-Tyrosine + 2-Oxoglutarate <=> 3-(4-Hydroxyphenyl)pyruvate + L-Glutamate (R00734, EC 2.6.1.9). Catalysed by histidinol-phosphate aminotransferase: hisC.
* Iminoaspartate <=> Quinolinate. Quinolinate + 2 H2O + Orthophosphate <=> Iminoaspartate + Glycerone phosphate (R04292, EC 2.5.1.72). Catalysed by quinolinate synthase: nadA (ACS5L2_05895).
* L-Aspartate <=> beta-Alanine. L-Aspartate <=> beta-Alanine + CO2 (R00489, EC 4.1.1.11). Catalysed by tyrosine decarboxylase / aspartate 1-decarboxylase: mfnA.
* GTP <=> (8S)-3',8-Cyclo-7,8-dihydroguanosine 5'-triphosphate. GTP + S-Adenosyl-L-methionine + Reduced acceptor <=> (8S)-3',8-Cyclo-7,8-dihydroguanosine 5'-triphosphate + 5'-Deoxyadenosine + L-Methionine + Acceptor (R09394, EC 4.1.99.22). Catalysed by GTP 3',8-cyclase: moaA (ACS5L2_02490).
* 8-Amino-7-(carboxyamino)nonanoate <=> Dethiobiotin. 8-Amino-7-(carboxyamino)nonanoate + ATP <=> Dethiobiotin + ADP + Orthophosphate (R12934, EC 6.3.3.3). Catalysed by dethiobiotin synthetase: bioD.
* Agmatine <=> Putrescine. Agmatine + H2O <=> Putrescine + Urea (R01157, EC 3.5.3.11). Catalysed by agmatinase: speB (ACS5L2_07660).
* Sirohydrochlorin <=> Nickel-sirohydrochlorin. Sirohydrochlorin + Nickel(2+) <=> Nickel-sirohydrochlorin + 2 H+ (R11626, EC 4.99.1.11). Catalysed by sirohydrochlorin cobalto/nickelchelatase: cfbA.
* GMP <=> Guanosine. GMP + H2O <=> Guanosine + Orthophosphate (R01227, EC 3.1.3.5). Catalysed by 5'/3'-nucleotidase: surE.
* O-Phospho-L-serine <=> L-Serine. O-Phospho-L-serine + H2O <=> L-Serine + Orthophosphate (R00582, EC 3.1.3.3). Catalysed by phosphoserine phosphatase: serB (ACS5L2_02345).
* Phenylpyruvate <=> L-Phenylalanine. L-Phenylalanine + 2-Oxoglutarate <=> Phenylpyruvate + L-Glutamate (R00694, EC 2.6.1.9). Catalysed by histidinol-phosphate aminotransferase: hisC.
* CO <=> Acetyl-CoA. Acetyl-CoA + Tetrahydrosarcinapterin <=> CoA + 5-Methyl-H4SPT + CO (R10219). Catalysed by acetyl-CoA decarbonylase/synthase, CODH/ACS complex subunit beta: cdhC.
* D-Ribose 5-phosphate + D-Glyceraldehyde 3-phosphate + L-Glutamine <=> Pyridoxal phosphate. D-Ribose 5-phosphate + D-Glyceraldehyde 3-phosphate + L-Glutamine <=> Pyridoxal phosphate + L-Glutamate + 3 H2O + Orthophosphate (R10089, EC 4.3.3.6). Catalysed by pyridoxal 5'-phosphate synthase pdxS subunit: pdxS (ACS5L2_08925).
* Ammonia <=> Hydroxylamine. Ammonia + NAD+ + H2O <=> Hydroxylamine + NADH + H+ (R00143, EC 1.7.99.1). Catalysed by hydroxylamine reductase: hcp (ACS5L2_03665).
* Phosphoenolpyruvate <=> Pyruvate. Nucleoside triphosphate + Pyruvate <=> NDP + Phosphoenolpyruvate (R02320, EC 2.7.1.40). Catalysed by pyruvate kinase: pyk.
* Enolpyruvoyl-2-diphospho-5'-guanosine <=> Dehydro coenzyme F420-0. Enolpyruvoyl-2-diphospho-5'-guanosine + 7,8-Didemethyl-8-hydroxy-5-deazariboflavin <=> GMP + Dehydro coenzyme F420-0 (R12648, EC 2.7.8.28). Catalysed by LPPG:FO 2-phospho-L-lactate transferase: cofD.
* Itaconate <=> Itaconyl-CoA. ATP + Itaconate + CoA <=> ADP + Orthophosphate + Itaconyl-CoA (R02404, EC 6.2.1.5). Catalysed by succinyl-CoA synthetase alpha subunit: sucD; succinyl-CoA synthetase beta subunit: sucC.
* GDP <=> GTP. GTP + Pyruvate <=> GDP + Phosphoenolpyruvate (R00430, EC 2.7.1.40). Catalysed by pyruvate kinase: pyk.
* Xanthosine 5'-phosphate <=> Xanthosine. Xanthosine 5'-phosphate + H2O <=> Xanthosine + Orthophosphate (R02719, EC 3.1.3.5). Catalysed by 5'/3'-nucleotidase: surE.
* Deoxyguanosine <=> dGMP. dGMP + H2O <=> Deoxyguanosine + Orthophosphate (R01968, EC 3.1.3.5). Catalysed by 5'/3'-nucleotidase: surE.
* GTP <=> 7,8-Dihydroneopterin 2',3'-cyclic phosphate. GTP + H2O <=> 7,8-Dihydroneopterin 2',3'-cyclic phosphate + Formate + Diphosphate (R10348, EC 3.5.4.39). Catalysed by GTP cyclohydrolase IV: mptA (ACS5L2_08565).
* dATP <=> dADP. dATP + Pyruvate <=> dADP + Phosphoenolpyruvate (R01138, EC 2.7.1.40). Catalysed by pyruvate kinase: pyk.
* dAMP <=> Deoxyadenosine. dAMP + H2O <=> Deoxyadenosine + Orthophosphate (R02088, EC 3.1.3.5). Catalysed by 5'/3'-nucleotidase: surE.
* 2-Oxobutanoate <=> Propanoyl-CoA. 2 Oxidized ferredoxin + 2-Oxobutanoate + CoA <=> 2 Reduced ferredoxin + Propanoyl-CoA + CO2 + 2 H+ (R01199, EC 1.2.7.1). Catalysed by pyruvate ferredoxin oxidoreductase alpha subunit: porA.
* CMP <=> Cytidine. CMP + H2O <=> Cytidine + Orthophosphate (R00511, EC 3.1.3.5). Catalysed by 5'/3'-nucleotidase: surE.
* dUDP <=> dUMP. ATP + dUMP <=> ADP + dUDP (R02098, EC 2.7.4.9). Catalysed by dTMP kinase: tmk.
* UMP <=> Uridine. UMP + H2O <=> Uridine + Orthophosphate (R00963, EC 3.1.3.5). Catalysed by 5'/3'-nucleotidase: surE.
* Nicotinate D-ribonucleotide <=> Nicotinate D-ribonucleoside. Nicotinate D-ribonucleotide + H2O <=> Nicotinate D-ribonucleoside + Orthophosphate (R03346, EC 3.1.3.5). Catalysed by 5'/3'-nucleotidase: surE.
* dGDP <=> dGTP. dGTP + Pyruvate <=> dGDP + Phosphoenolpyruvate (R01858, EC 2.7.1.40). Catalysed by pyruvate kinase: pyk.
* Formylmethanofuran <=> Formate. Formylmethanofuran + H2O <=> Formate + Methanofuran (R08060, EC 1.2.7.12). Catalysed by formylmethanofuran dehydrogenase subunit D: fwdD.
* Formate <=> CO2. Formate + Coenzyme F420 <=> CO2 + Reduced coenzyme F420 (R10797, EC 1.17.98.3). Catalysed by formate dehydrogenase (coenzyme F420) alpha subunit: fdhF.
* Links Coenzyme M + 5-Methyl-H4SPT and 2-(Methylthio)ethanesulfonate + Tetrahydrosarcinapterin. 5-Methyl-H4SPT + Coenzyme M + 2 Sodium cation(side 1) <=> Tetrahydrosarcinapterin + 2-(Methylthio)ethanesulfonate + 2 Sodium cation(side 2) (R12291, EC 7.2.1.4). Catalysed by tetrahydromethanopterin S-methyltransferase subunit A: mtrA; tetrahydromethanopterin S-methyltransferase subunit C: mtrC; tetrahydromethanopterin S-methyltransferase subunit D: mtrD; tetrahydromethanopterin S-methyltransferase subunit E: mtrE; tetrahydromethanopterin S-methyltransferase subunit G: mtrG.
* Thymidine <=> dTMP. dTMP + H2O <=> Thymidine + Orthophosphate (R01569, EC 3.1.3.5). Catalysed by 5'/3'-nucleotidase: surE.
* Coenzyme F420 <=> Coenzyme F420-3. ATP + Coenzyme F420 + L-Glutamate <=> ADP + Coenzyme F420-3 + Orthophosphate (R09401, EC 6.3.2.32). Catalysed by gamma-F420-2:alpha-L-glutamate ligase: cofF (ACS5L2_09305).
* 7,8-Diaminononanoate <=> 8-Amino-7-(carboxyamino)nonanoate. 7,8-Diaminononanoate + CO2 <=> 8-Amino-7-(carboxyamino)nonanoate (R12933, EC 6.3.3.3). Catalysed by dethiobiotin synthetase: bioD.
* Deoxycytidine <=> dCMP. dCMP + H2O <=> Deoxycytidine + Orthophosphate (R01664, EC 3.1.3.5). Catalysed by 5'/3'-nucleotidase: surE.
* Nicotinamide-beta-riboside <=> Nicotinamide D-ribonucleotide. Nicotinamide D-ribonucleotide + H2O <=> Nicotinamide-beta-riboside + Orthophosphate (R02323, EC 3.1.3.5). Catalysed by 5'/3'-nucleotidase: surE.
* Deoxyuridine <=> dUMP. dUMP + H2O <=> Deoxyuridine + Orthophosphate (R02102, EC 3.1.3.5). Catalysed by 5'/3'-nucleotidase: surE.
* 3'-AMP <=> Adenosine. 3'-AMP + H2O <=> Adenosine + Orthophosphate (R01562, EC 3.1.3.6). Catalysed by 5'/3'-nucleotidase: surE.
* 3'-UMP <=> Uridine. 3'-UMP + H2O <=> Uridine + Orthophosphate (R01877, EC 3.1.3.6). Catalysed by 5'/3'-nucleotidase: surE.
* Hydrogen selenide <=> Selenophosphoric acid. ATP + Hydrogen selenide + H2O <=> AMP + Selenophosphoric acid + Orthophosphate (R03595, EC 2.7.9.3). Catalysed by selenide, water dikinase: selD (ACS5L2_04250).
* Selenophosphoric acid <=> L-Selenocysteinyl-tRNA(Sec). O-Phosphoseryl-tRNA(Sec) + Selenophosphoric acid + H2O <=> L-Selenocysteinyl-tRNA(Sec) + 2 Orthophosphate (R08224, EC 2.9.1.2). Catalysed by O-phospho-L-seryl-tRNASec:L-selenocysteinyl-tRNA synthase: spcS (ACS5L2_02815).
* Glutaminyl-tRNA <=> L-Glutamyl-tRNA(Gln). Glutaminyl-tRNA + L-Glutamate + Orthophosphate + ADP <=> L-Glutamyl-tRNA(Gln) + L-Glutamine + ATP + H2O (R03905, EC 6.3.5.7). Catalysed by aspartyl-tRNA(Asn)/glutamyl-tRNA(Gln) amidotransferase subunit B: gatB (ACS5L2_04405); glutamyl-tRNA(Gln) amidotransferase subunit E: gatE (ACS5L2_06000).
* 3'-CMP <=> Cytidine. 3'-CMP + H2O <=> Cytidine + Orthophosphate (R02370, EC 3.1.3.6). Catalysed by 5'/3'-nucleotidase: surE.
* Guanosine 3'-phosphate <=> Guanosine. Guanosine 3'-phosphate + H2O <=> Guanosine + Orthophosphate (R02148, EC 3.1.3.6). Catalysed by 5'/3'-nucleotidase: surE.

Modules complete in this genome:
* Coenzyme M biosynthesis (M00358)
* Methanogenesis, CO2 => methane (M00567)
* C5 isoprenoid biosynthesis, mevalonate pathway, archaea (M00849)
* Thiamine biosynthesis, archaea, AIR (+ NAD+) => TMP/TPP (M00896)
